One subsystem of Path2Models BMID000000140205, a genome-scale metabolic model of Shewanella sediminis (strain HAW-EB3): 3 reactions and 5 genes.
The model assigns no subsystems; reactions are grouped by the KEGG pathway of their KEGG reaction, so a group may be only a fragment of its pathway. Arrows are two-way because the pipeline did not curate directions.

1. Penicillin amidohydrolase, EC 3.5.1.11
   H2O + penicillin ⇌ 6-aminopenicillanic acid zwitterion + fatty acid anion  (intracellular)
   Genes: Ssed_3220 or MetaCyc_GH7Q_3338_MONOMER

2. Penicillin hydrolase, EC 3.5.2.6
   H2O + penicillin ⇌ penicilloic acid  (intracellular)
   Genes: Ssed_2498 or Ssed_3414

3. R04872, EC 1.21.3.1
   isopenicillin N(1-) + 2 H2O ⇌ N-[(5S)-5-ammonio-5-carboxylatopentanoyl]-L-cysteinyl-D-valinate + dioxygen  (intracellular)
   Genes: Ssed_2637

Subsystem: Penicillin and cephalosporin biosynthesis